De Novo Triacylglycerol Biosynthesis TG(22:0/18:3(9Z,12Z,15Z)/18:1(11Z)) (SMP0019944, PW020819)

Organism: Homo sapiens
Category: Metabolic

Summary
A triglyceride (TG, triacylglycerol, TAG, or triacylglyceride) is an ester derived from glycerol and three fatty acids. Triglycerides are the main constituents of body fat in humans and other animals, as well as vegetable fat. They are also present in the blood to enable the bidirectional transference of adipose fat and blood glucose from the liver, and are a major component of human skin oils. (Wikipedia) De novo biosynthesis of triglycerides is also known as the phosphatidic acid pathway, and it is mainly associated with the liver and adipose tissue. All membrane-localized enzymes are coloured dark green in the image. First, dihydroxyacetone phosphate (or glycerone phosphate) from glycolysis is used by the cytosolic enzyme glycerol-3-phosphate dehydrogenase [NAD(+)] to synthesize sn-glycerol 3-phosphate. Second, the mitochondrial outer membrane enzyme glycerol-3-phosphate acyltransferase esterifies an acyl-group to the sn-1 position of sn-glycerol 3-phosphate to form 1-acyl-sn-glycerol 3-phosphate (lysophosphatidic acid or LPA). The next three steps are localized to the endoplasmic reticulum membrane. The enzyme 1-acyl-sn-glycerol-3-phosphate acyltransferase converts LPA into phosphatidic acid (1,2-diacyl-sn-glycerol 3-phosphate) by esterifying an acyl-group to the sn-2 position of the glycerol backbone. Next, magnesium-dependent phosphatidate phosphatase catalyzes the conversion of phosphatidic acid into diacylglycerol. Last, the enzyme diacylglycerol O-acyltransferase synthesizes triacylglycerol from diacylglycerol and a fatty acyl-CoA.

Steps
1. NADH + Dihydroxyacetone phosphate + Hydrogen Ion => NAD + Glycerol 3-phosphate; enzyme: Glycerol-3-phosphate dehydrogenase [NAD(+)], cytoplasmic (GPD1)
2. Docosanoyl-CoA + Glycerol 3-phosphate => Coenzyme A + LPA(22:0/0:0); enzyme: Glycerol-3-phosphate acyltransferase 1, mitochondrial (GPAM)
3. alpha-Linolenoyl-CoA + LPA(22:0/0:0) => Coenzyme A + PA(22:0/18:3(9Z,12Z,15Z)); enzyme: 1-acyl-sn-glycerol-3-phosphate acyltransferase alpha (AGPAT1)
4. Water + PA(22:0/18:3(9Z,12Z,15Z)) => DG(22:0/18:3(9Z,12Z,15Z)/0:0) + Phosphate; enzyme: Phosphatidate phosphatase LPIN1 (LPIN1)
5. DG(22:0/18:3(9Z,12Z,15Z)/0:0) + cis-Vaccenoyl-CoA => Coenzyme A + TG(22:0/18:3(9Z,12Z,15Z)/18:1(11Z)); enzyme: Diacylglycerol O-acyltransferase 1 (DGAT1)

Linked pathways
Glycolysis via Dihydroxyacetone phosphate

Proteins
Glycerol-3-phosphate acyltransferase 1, mitochondrial (GPAM, Q9HCL2); Glycerol-3-phosphate dehydrogenase [NAD(+)], cytoplasmic (GPD1, P21695); 1-acyl-sn-glycerol-3-phosphate acyltransferase alpha (AGPAT1, Q99943); Diacylglycerol O-acyltransferase 1 (DGAT1, O75907); Phosphatidate phosphatase LPIN1 (LPIN1, Q14693)

Metabolites
Coenzyme A; DG(22:0/18:3(9Z,12Z,15Z)/0:0); Dihydroxyacetone phosphate; Docosanoyl-CoA; Glycerol 3-phosphate; Hydrogen Ion; LPA(22:0/0:0); NAD; NADH; PA(22:0/18:3(9Z,12Z,15Z)); Phosphate; TG(22:0/18:3(9Z,12Z,15Z)/18:1(11Z)); Water; alpha-Linolenoyl-CoA; cis-Vaccenoyl-CoA

References
PMID 18238778, PMID 21873652, PMID 16214399, PMID 8944226, PMID 24549054, PMID 7772607, PMID 14702039, PMID 17974005